SRR9220051.asm1 (Gibbons-Lab/2021_microbiome_course_data): Cysteine Metabolism
Organism: an organism or community that the file does not name
20 reactions and 40 genes.
The model file names no subsystems; reactions are grouped by the subsystem or pathway that their identifiers have in BiGG, VMH, KEGG or MetaCyc, so a group may be only a fragment of its pathway.

reaction | equation | compartment | EC | gene rule | PMID
3-sulfino-alanine transaminase (irreversible) | 3-Sulfino-L-alanine + 2-Oxoglutarate + H+ ⇌ 3-Sulfinopyruvate + L-Glutamate | cytosol | 2.6.1.1 | k141_18_20 or k141_4_28 or k141_89_19 | -
Alanyl aminopeptidase (cys-gly) | Cys Gly + H2O → L-Cysteine + Glycine | cytosol | 3.4.11.1, 3.4.11.2, 3.4.11.23, 3.4.13.-, 3.4.13.18 | k141_157_10 or k141_184_9 or k141_18_24 or k141_258_24 or k141_273_2 or k141_273_9 or (k141_184_9 and k141_33_33) | -
Cysteine Desulfhydrase | L-Cysteine + H2O → Hydrogen sulfide + Ammonium + Pyruvate | cytosol | 4.4.1.1, 4.4.1.28, 4.4.1.8 | k141_101_119 or k141_105_221 or k141_125_20 or k141_191_2 or k141_222_75 or k141_272_60 or k141_5_43 | -
Cysteine synthase | O-Acetyl-L-serine + Hydrogen sulfide → Acetate + L-Cysteine + H+ | cytosol | 2.5.1.47, 2.5.1.65 | k141_276_11 or k141_276_17 | -
Cysteine desulfurase | L-Cysteine ⇌ L-Alanine + Sulfur | cytosol | - | k141_273_9 | -
Cysteine transaminase | 2-Oxoglutarate + L-Cysteine → L-Glutamate + Mercaptopyruvate | cytosol | 2.6.1.1, 2.6.1.3 | k141_101_103 or k141_188_27 or k141_18_20 or k141_4_28 or k141_89_19 | -
3-mercaptopyruvate sulfurtransferase | Hydrogen cyanide + Mercaptopyruvate → H+ + Pyruvate + Thiocyanate | cytosol | 2.8.1.2 | k141_105_67 or k141_134_68 | -
Cysteine synthase | O-Acetyl-L-serine + Hydrogen sulfide → Acetate + L-Cysteine + H+ | cytosol | 2.5.1.47, 2.5.1.65 | k141_276_11 | -
ASPA2 | 3-Sulfino-L-alanine + 2-Oxoglutarate + H+ → 3-Sulfinopyruvate + L-Glutamate | cytosol | - | k141_188_27 | -
D-cysteine desulfhydrase | D-Cysteine + H2O → Hydrogen sulfide + Ammonium + Pyruvate | cytosol | 4.4.1.15 | k141_105_221 | -
Sulfate adenyltransferase | ATP + GTP + H2O + Sulfate → Adenosine 5'-phosphosulfate + GDP + Phosphate + Diphosphate | cytosol | 2.7.7.4 | k141_72_97 and k141_72_98 | -
Adenylyl-sulfate kinase | Adenosine 5'-phosphosulfate + ATP → ADP + H+ + 3'-Phosphoadenylyl sulfate | cytosol | 2.7.1.25 | k141_72_96 or k141_72_97 or (k141_72_97 and k141_72_98) | -
Phosphoadenylyl-sulfate reductase (thioredoxin) | 3'-Phosphoadenylyl sulfate + Reduced thioredoxin → 2 H+ + Adenosine 3',5'-bisphosphate + Sulfite + Oxidized thioredoxin | cytosol | 1.8.4.8 | k141_188_25 or k141_247_16 or k141_273_63 or k141_72_109 or k141_86_16 or (k141_273_63 and k141_72_109) or (k141_72_109 and k141_86_16) | -
3',5'-bisphosphate nucleotidase | H2O + Adenosine 3',5'-bisphosphate → AMP + Phosphate | cytosol | 3.1.3.7, 3.1.3.97 | k141_24_18 or k141_72_90 | -
Sulfite reductase (NADPH2) | 5 H+ + 3 Nicotinamide adenine dinucleotide phosphate - reduced + Sulfite → 3 H2O + Hydrogen sulfide + 3 Nicotinamide adenine dinucleotide phosphate | cytosol | 1.8.1.2 | k141_72_110 or k141_72_111 or (k141_72_110 and k141_72_111) | -
Phosphoadenylyl-sulfate reductase (glutaredoxin) | Glutaredoxin (reduced) + 3'-Phosphoadenylyl sulfate → Glutaredoxin (oxidized) + 2 H+ + Adenosine 3',5'-bisphosphate + Sulfite | cytosol | 1.8.4.8 | k141_100_105 or k141_222_41 or k141_265_53 or k141_72_109 or (k141_100_105 and k141_72_109) or (k141_209_82 and k141_72_109) or (k141_222_41 and k141_72_109) or (k141_265_53 and k141_72_109) | -
Serine O-acetyltransferase | Acetyl-CoA + L-Serine ⇌ O-Acetyl-L-serine + Coenzyme A | cytosol | 2.3.1.30 | k141_265_56 | -
Cysteine synthase  Thiosulfate | O-Acetyl-L-serine + Reduced thioredoxin + Thiosulfate → Acetate + L-Cysteine + H+ + Sulfite + Oxidized thioredoxin | cytosol | 2.5.1.47, 2.5.1.49, 4.2.99.8 | k141_276_11 or k141_276_17 | -
O-acetyl-L-serine sulfhydrylase | O-Acetyl-L-serine + Thiosulfate → Acetate + S-Sulfo-L-cysteine | cytosol | 2.5.1.47 | k141_276_11 or k141_276_17 or k141_5_43 | -
S-sulfo-L-cysteine sulfite lyase | 2 Reduced glutathione + S-Sulfo-L-cysteine → L-Cysteine + Oxidized glutathione + H+ + Sulfite | cytosol | - | - | -